One subsystem of MGYG000313469.gff (ParkinsonLab/ChickenGIT_modeling), a genome-scale metabolic model of an organism or community that the file does not name: 21 reactions and 6 genes.

1. ATP:acetate phosphotransferase, EC 2.7.2.1
   ATP + Acetate ⇌ ADP + Acetylphosphate  (cytosol)
   Genes: MGYG000313469_91_4416_3232
   KEGG R00315; MetaNetX MNXR95269

2. acetyl-CoA:phosphate acetyltransferase, EC 2.3.1.8
   Phosphate + Acetyl-CoA ⇌ CoA + Acetylphosphate  (cytosol)
   Genes: MGYG000313469_91_5424_4438
   KEGG R00230; MetaNetX MNXR103319

3. Ethanol:NAD+ oxidoreductase, EC 1.1.1.1
   NAD + Ethanol ⇌ H+ + NADH + Acetaldehyde  (cytosol)
   Genes: MGYG000313469_40_12112_9524
   KEGG R00754; MetaNetX MNXR95725

4. acetaldehyde:NAD+ oxidoreductase (CoA-acetylating), EC 1.2.1.10
   NAD + CoA + Acetaldehyde ⇌ H+ + Acetyl-CoA + NADH  (cytosol)
   Genes: MGYG000313469_40_12112_9524
   KEGG R00228; MetaNetX MNXR95210

5. Glycerol:NAD+ oxidoreductase, EC 1.1.1.1
   NAD + Glycerol ⇌ H+ + NADH + D-Glyceraldehyde  (cytosol)
   Genes: MGYG000313469_40_12112_9524 or MGYG000313469_7_7186_6131
   KEGG R01036; MetaNetX MNXR95709

6. butanal:NAD+ oxidoreductase (CoA-acylating), EC 1.2.1.57
   NAD + CoA + Butanal ⇌ H+ + NADH + Butyryl-CoA  (cytosol)
   Genes: MGYG000313469_40_12112_9533
   KEGG R01172; MetaNetX MNXR96320

7. Retinol:NAD+ oxidoreductase, EC 1.1.1.1
   NAD + Retinol ⇌ H+ + NADH + Retinal  (cytosol)
   Genes: MGYG000313469_40_12112_9524
   KEGG R02124; MetaNetX MNXR103439

8. Propane-1,3-diol:NAD+ 1-oxidoreductase, EC 1.1.1.1
   H+ + NADH + Propanal ⇌ NAD + Optal  (cytosol)
   Genes: MGYG000313469_40_12112_9524 or MGYG000313469_72_3470_2340
   KEGG R02377; MetaNetX MNXR95727

9. Phenylethylalcohol:NAD+ oxidoreductase, EC 1.1.1.1
   NAD + 2-phenylethanol ⇌ H+ + NADH + alpha-Tolualdehyde  (cytosol)
   Genes: MGYG000313469_40_12112_9524
   KEGG R02611; MetaNetX MNXR95722

10. 4-Hydroxyphenylethanol:NAD+ oxidoreductase, EC 1.1.1.1
   NAD + Tyrosol ⇌ H+ + NADH + 4-Hydroxyphenylacetaldehyde  (cytosol)
   Genes: MGYG000313469_40_12112_9524
   KEGG R04304; MetaNetX MNXR108795

11. rxn03282, EC 1.1.1.1
   NAD + 5beta-Cholestane-3alpha,7alpha,26-triol ⇌ H+ + NADH + 3alpha,7alpha-Dihydroxy-5beta-cholestan-26-al  (cytosol)
   Genes: MGYG000313469_40_12112_9524
   KEGG R04805; MetaNetX MNXR109129

12. 3,4-Dihydroxyphenylethyleneglycol:NAD+ oxidoreductase, EC 1.1.1.1
   NAD + 3,4-Dihydroxyphenylethyleneglycol ⇌ H+ + NADH + 3,4-Dihydroxymandelaldehyde  (cytosol)
   Genes: MGYG000313469_40_12112_9524
   KEGG R04880; MetaNetX MNXR94833

13. 3-Methylbutanol:NAD(P) oxidoreductase, EC 1.1.1.1
   NAD + Isoamyl alcohol ⇌ H+ + NADH + 3-Methylbutanal  (cytosol)
   Genes: MGYG000313469_40_12112_9524
   MetaNetX MNXR95720

14. 1-hydroxymethylnaphthalene:NAD+ oxidoreductase, EC 1.1.1.1
   NAD + 1-Naphthalenemethanol ⇌ H+ + NADH + 1-Naphthaldehyde  (cytosol)
   Genes: MGYG000313469_40_12112_9524
   KEGG R06917; MetaNetX MNXR110642

15. (2-naphthyl)methanol:NAD+ oxidoreductase, EC 1.1.1.1
   NAD + (2-Naphthyl)methanol ⇌ H+ + NADH + 2-Naphthaldehyde  (cytosol)
   Genes: MGYG000313469_40_12112_9524
   KEGG R06927; MetaNetX MNXR110652

16. Trichloroethanol:NAD+ oxidoreductase, EC 1.1.1.1
   H+ + NADH + Chloral hydrate → H2O + NAD + Trichloroethanol  (cytosol)
   Genes: MGYG000313469_40_12112_9524
   KEGG R07105; MetaNetX MNXR110813

17. alcophosphamide:NAD+ oxidoreductase, EC 1.1.1.1
   H+ + NADH + Aldophosphamide ⇌ NAD + Alcophosphamide  (cytosol)
   Genes: MGYG000313469_40_12112_9524
   KEGG R08281; MetaNetX MNXR111836

18. 2-phenyl-1,3-propanediol monocarbamate:NAD+ oxidoreductase, EC 1.1.1.1
   NAD + 2-Phenyl-1,3-propanediol monocarbamate ⇌ H+ + NADH + 3-Carbamoyl-2-phenylpropionaldehyde  (cytosol)
   Genes: MGYG000313469_40_12112_9524
   KEGG R08306; MetaNetX MNXR111858

19. 4-hydroxy-5-phenyltetrahydro-1,3-oxazin-2-one:NAD+ oxidoreductase, EC 1.1.1.1
   NAD + 4-Hydroxy-5-phenyltetrahydro-1,3-oxazin-2-one ⇌ H+ + NADH + 5-Phenyl-1,3-oxazinane-2,4-dione  (cytosol)
   Genes: MGYG000313469_40_12112_9524
   KEGG R08310; MetaNetX MNXR111862

20. trans-3-Chloro-2-propene-1-ol:NAD+ oxidoreductase, EC 1.1.1.1
   NAD + trans-3-Chloro-2-propene-1-ol ⇌ H+ + NADH + 3-Chloroallyl aldehyde  (cytosol)
   Genes: MGYG000313469_40_12112_9524
   KEGG R05233; MetaNetX MNXR109409

21. cis-3-Chloro-2-propene-1-ol:NAD+ oxidoreductase, EC 1.1.1.1
   NAD + cis-3-Chloro-2-propene-1-ol ⇌ H+ + NADH + cis-3-Chloroallyl aldehyde  (cytosol)
   Genes: MGYG000313469_40_12112_9524
   KEGG R05234; MetaNetX MNXR109410

Subsystem: acetylene degradation